Benzoate degradation - Shigella flexneri 2003036
KEGG pathway sfn00362
Organism: Shigella flexneri 2003036 (Prokaryotes > Bacteria > Enterobacteria > Shigella)
The steps and any description are KEGG's general ones. This genome's genes are matched to them by orthology.
Class: Metabolism > Xenobiotics biodegradation and metabolism

[Reactions]
- Cyclohexane-1-carboxylate => trans-4-Hydroxycyclohexanecarboxylate. Cyclohexane-1-carboxylate + 2 Reduced ferredoxin + Oxygen + 2 H+ <=> trans-4-Hydroxycyclohexanecarboxylate + 2 Oxidized ferredoxin + H2O (R13327, EC 1.14.15.40). Catalysed by 3-phenylpropionate/trans-cinnamate dioxygenase ferredoxin reductase component: SFy_3676; ferredoxin, 2Fe-2S: SFy_3656.
- 3-Hydroxypimeloyl-CoA => 3-Oxopimeloyl-CoA. 3-Hydroxypimeloyl-CoA + NAD+ <=> 3-Oxopimeloyl-CoA + NADH + H+ (R05305, EC 1.1.1.35). Catalysed by 3-hydroxyacyl-CoA dehydrogenase / enoyl-CoA hydratase / 3-hydroxybutyryl-CoA epimerase: SFy_3435; 3-hydroxyacyl-CoA dehydrogenase / enoyl-CoA hydratase / 3-hydroxybutyryl-CoA epimerase / enoyl-CoA isomerase: SFy_5595.
- Crotonoyl-CoA => (S)-3-Hydroxybutanoyl-CoA. (S)-3-Hydroxybutanoyl-CoA <=> Crotonoyl-CoA + H2O (R03026, EC 4.2.1.17). Catalysed by 3-hydroxyacyl-CoA dehydrogenase / enoyl-CoA hydratase / 3-hydroxybutyryl-CoA epimerase: SFy_3435; 3-hydroxyacyl-CoA dehydrogenase / enoyl-CoA hydratase / 3-hydroxybutyryl-CoA epimerase / enoyl-CoA isomerase: SFy_5595.
- Acetoacetyl-CoA => Acetyl-CoA. 2 Acetyl-CoA <=> CoA + Acetoacetyl-CoA (R00238, EC 2.3.1.9). Catalysed by acetyl-CoA C-acetyltransferase: SFy_4064.
